A KEGG organism pathway
Organism: Winmispira thermophila DSM 6578 (Prokaryotes > Bacteria > Spirochaetota > Winmispira)
The steps and any description are KEGG's general ones. This genome's genes are matched to them by orthology.

## Reactions
* CDP-choline + (FucNAc4N)1 (GalNAc)2 (Glc)1 (Rib-ol)1 (P)1 (PP-Und)1 => (Cho)1 (FucNAc4N)1 (GalNAc)2 (Glc)1 (Rib-ol)1 (P)2 (PP-Und)1. CDP-choline + G13199 <=> CMP + G13200 (R12821, EC 2.7.8.-). Catalysed by lipopolysaccharide cholinephosphotransferase: Spith_1606.
* di-trans,poly-cis-Undecaprenyl diphosphate => di-trans,poly-cis-Undecaprenyl phosphate. di-trans,poly-cis-Undecaprenyl diphosphate + H2O <=> di-trans,poly-cis-Undecaprenyl phosphate + Orthophosphate (R05627, EC 3.6.1.27). Catalysed by undecaprenyl-diphosphatase: Spith_1858.
* N-Acetyl-alpha-D-glucosaminyl-diphospho-ditrans,octacis-undecaprenol + UDP-N-acetyl-D-mannosamine => N-Acetyl-beta-D-mannosaminyl-(1->4)-N-acetyl-alpha-D-glucosaminyl-diphospho-ditrans,octacis-undecaprenol. UDP-N-acetyl-D-mannosamine + N-Acetyl-alpha-D-glucosaminyl-diphospho-ditrans,octacis-undecaprenol <=> N-Acetyl-beta-D-mannosaminyl-(1->4)-N-acetyl-alpha-D-glucosaminyl-diphospho-ditrans,octacis-undecaprenol + UDP (R06129, EC 2.4.1.187). Catalysed by N-acetylglucosaminyldiphosphoundecaprenol N-acetyl-beta-D-mannosaminyltransferase: Spith_0041.
* UDP-D-glucose + 1,2-Diacyl-sn-glycerol => alpha-Glc-DAG. UDP-D-glucose + 1,2-Diacyl-sn-glycerol <=> UDP + alpha-Glc-DAG (R12902, EC 2.4.1.337). Catalysed by 1,2-diacylglycerol 3-alpha-glucosyltransferase: Spith_2000.

## Other genes on the map
* Spith_1057: membrane-bound protein LytR [K01005; EC 2.7.8.-]

This pathway is Teichoic acid biosynthesis - Winmispira thermophila DSM 6578.
KEGG pathway stq00552
Class: Metabolism > Glycan biosynthesis and metabolism

Teichoic acids (TAs) are a class of cell surface glycopolymers found in the cell wall of Gram-positive bacteria. They are anionic polymers consisting of glycerol phosphate (GroP) or ribitol phosphate (RboP) repeat units linked by phosphodiester bonds. There are two types of teichoic acids: wall teichoic acid (WTA), which is attached to peptidoglycan by a disaccharide linkage unit, and lipoteichoic acid (LTA), which is attached to the plasma membrane by the Glc-DAG anchor. The repat units of both WTA and LTA may further be modified by glycosyl residues and/or D-alanine esters, generating structural variations.
